Terpenoid backbone biosynthesis in Bacteroides timonensis AP1
Subsystem of 1203465.3 (emmamglass/ProbioticsAndWomensHealth), a genome-scale metabolic model of Bacteroides timonensis AP1. It holds 12 reactions and 13 genes.
The model file names no subsystems; reactions are grouped by the subsystem or pathway that their identifiers have in BiGG, VMH, KEGG or MetaCyc, so a group may be only a fragment of its pathway.
Gene identifiers with a prefix, such as bhl:Bache_0945, appear to be sequence matches in KEGG and can belong to other species.

1. (E)-4-hydroxy-3-methylbut-2-en-1-yl-diphosphate:oxidized ferredoxin, EC 1.17.7.1
   2-C-methyl-D-erythritol2-4-cyclodiphosphate + 2 Reducedferredoxin + 2 H+ ⇌ 1-Hydroxy-2-methyl-2-butenyl 4-diphosphate + 2 Oxidizedferredoxin + H2O  (cytosol)
   Genes: bhl:Bache_0945

2. (E)-4-hydroxy-3-methylbut-2-en-1-yl diphosphate reductase, EC 1.17.1.2
   NADH + H+ + 1-Hydroxy-2-methyl-2-butenyl 4-diphosphate → DMAPP + H2O + NAD  (cytosol)
   Genes: ccoh:SAMEA4530647_1133 or piv:NCTC13079_00754 or sth:STH1670 or bcel:BcellWH2_01538

3. (2E,6E)-farnesyl diphosphate synthetase, EC 2.5.1.1
   Isopentenyldiphosphate + DMAPP → PPi + H+ + Geranyldiphosphate  (cytosol)
   Genes: bcel:BcellWH2_01534

4. (2E,6E)-farnesyl diphosphate synthase, EC 2.5.1.10
   Geranyldiphosphate + Isopentenyldiphosphate → PPi + H+ + Farnesyldiphosphate  (cytosol)
   Genes: bcel:BcellWH2_01534

5. (2E,6E)-Farnesyl-Diphosphate:Isopentenyl-Diphosphate Farnesyltranstransferase (Adding 5 Isopentenyl Units), EC 2.5.1.90
   Farnesyldiphosphate + 5 Isopentenyldiphosphate → Farnesylfarnesylgeraniol + 5 PPi + 5 H+  (cytosol)
   Genes: bcel:BcellWH2_02681

6. Trans,Trans-Farnesyl-Diphosphate:Isopentenyl-Diphosphate Farnesyltranstransferase, EC 2.5.1.29
   Isopentenyldiphosphate + Farnesyldiphosphate → Geranylgeranyl diphosphate + PPi + H+  (cytosol)
   Genes: bcel:BcellWH2_01534

7. Isopentenylpyrophosphate Isomerase, EC 5.3.3.2
   Isopentenyldiphosphate ⇌ DMAPP  (cytosol)
   Genes: tav:G4V39_02645

8. (E)-4-hydroxy-3-methylbut-2-en-1-yl diphosphate reductase, EC 1.17.1.2
   NADPH + H+ + 1-Hydroxy-2-methyl-2-butenyl 4-diphosphate → Isopentenyldiphosphate + H2O + NADP  (cytosol)
   Genes: ccoh:SAMEA4530647_1133 or piv:NCTC13079_00754 or sth:STH1670 or bcel:BcellWH2_01538

9. Di-Trans,Poly-Cis-Decaprenyl-Diphosphate:Isopentenyl-Diphosphate, EC 2.5.1.31
   trans,trans,cis-Geranylgeranyl diphosphate + 7 Isopentenyldiphosphate → 7 PPi + 7 H+ + Bactoprenyl diphosphate  (cytosol)
   Genes: bcel:BcellWH2_02150

10. 2-C-methyl-D-erythritol 2,4-cyclodiphosphate synthase, EC 4.6.1.12
   CMP + 2-C-methyl-D-erythritol2-4-cyclodiphosphate → 2-phospho-4--cytidine5-diphospho-2-C-methyl-D-erythritol  (cytosol)
   Genes: bis:DXK01_001280

11. Cdp-Me Kinase, EC 2.7.1.148
   4--cytidine5-diphospho-2-C-methyl-D-erythritol + ATP ⇌ ADP + H+ + 2-phospho-4--cytidine5-diphospho-2-C-methyl-D-erythritol  (cytosol)
   Genes: bis:DXK01_017990

12. 1-Deoxy-D-xylulose-5-phosphate isomeroreductase, EC 1.1.1.267
   2-C-methyl-D-erythritol4-phosphate + NADP ⇌ NADPH + H+ + 1-deoxy-D-xylulose5-phosphate  (cytosol)
   Genes: bcel:BcellWH2_01401 or psim:KR76_10670

Genes: bhl:Bache_0945, bis:DXK01_001280, ccoh:SAMEA4530647_1133, piv:NCTC13079_00754, sth:STH1670, bcel:BcellWH2_01538, bcel:BcellWH2_02681, bcel:BcellWH2_01534, bcel:BcellWH2_01401, psim:KR76_10670, bcel:BcellWH2_02150, bis:DXK01_017990, tav:G4V39_02645